Quorum sensing - Mesomycoplasma hyorhinis SK76
KEGG pathway mhs02024
Organism: Mesomycoplasma hyorhinis SK76 (Prokaryotes > Bacteria > Mycoplasmatota > Mesomycoplasma)
Genes are placed on KEGG's reference pathway by orthology. The organism may not use every step.
Class: Cellular Processes > Cellular community - prokaryotes

[Genes]
  MOS_655: Protein export cytoplasm protein SecA ATPase RNA helicase [K03070; EC 7.4.2.8]
  MOS_429: preprotein translocase subunit SecY [K03076]
  MOS_459: Signal recognition particle, subunit Ffh SRP54 [K03106; EC 3.6.5.4]
  MOS_095: fused signal recognition particle receptor [K03110]
  MOS_785: YidC/Oxa1 family membrane protein insertase [K03217]
  MOS_398: Oligopeptide transport ATP-binding protein OppF [K10823]
  secD (MOS_165): SecD/SecF fusion protein [K12257]
  MOS_396: oligopeptide transport system substrate-binding protein [K15580]
  MOS_736: Oligopeptide transport system permease protein OppB [K15583]
